One subsystem of faecalibacterium_taiwanense (brovolia/bacmodel), a genome-scale metabolic model of Faecalibacterium taiwanense: 4 reactions and 3 genes.

reaction | equation | compartment | EC | gene rule | PMID
ATP:L-aspartate 4-phosphotransferase | ATP + L-Aspartate <=> ADP + 4-Phospho-L-aspartate | cytosol | 2.7.2.4 | scaffold7_size177181_29 | -
L-Aspartate-4-semialdehyde:NADP+ oxidoreductase (phosphorylating) | Phosphate + NADP + L-Aspartate4-semialdehyde <=> H+ + NADPH + 4-Phospho-L-aspartate | cytosol | 1.2.1.11 | scaffold3_size318724_242 | -
L-Homoserine:NAD+ oxidoreductase | H+ + NADH + L-Aspartate4-semialdehyde => NAD + L-Homoserine | cytosol | 1.1.1.3 | scaffold7_size177181_31 | -
L-Homoserine:NADP+ oxidoreductase | H+ + NADPH + L-Aspartate4-semialdehyde => NADP + L-Homoserine | cytosol | 1.1.1.3 | scaffold7_size177181_31 | -

Genes: scaffold7_size177181_29, scaffold7_size177181_31, scaffold3_size318724_242

Subsystem: L-homoserine biosynthesis